Organism: Mus musculus
Category: Metabolic

## Summary
A triglyceride (TG, triacylglycerol, TAG, or triacylglyceride) is an ester derived from glycerol and three fatty acids. Triglycerides are the main constituents of body fat in humans and other animals, as well as vegetable fat. They are also present in the blood to enable the bidirectional transference of adipose fat and blood glucose from the liver, and are a major component of human skin oils (Wikipedia). De novo biosynthesis of triglycerides is also known as the phosphatidic acid pathway, and it is mainly associated with the liver and adipose tissue. All membrane-localized enzymes are coloured dark green in the image. First, dihydroxyacetone phosphate (or glycerone phosphate) from glycolysis is used by the cytosolic enzyme glycerol-3-phosphate dehydrogenase [NAD(+)] to synthesize sn-glycerol 3-phosphate. Second, the mitochondrial outer membrane enzyme glycerol-3-phosphate acyltransferase esterifies an acyl-group to the sn-1 position of sn-glycerol 3-phosphate to form 1-acyl-sn-glycerol 3-phosphate (lysophosphatidic acid or LPA). The next three steps are localized to the endoplasmic reticulum membrane. The enzyme 1-acyl-sn-glycerol-3-phosphate acyltransferase converts LPA into phosphatidic acid (1,2-diacyl-sn-glycerol 3-phosphate) by esterifying an acyl-group to the sn-2 position of the glycerol backbone. Next, magnesium-dependent phosphatidate phosphatase catalyzes the conversion of phosphatidic acid into diacylglycerol. Last, the enzyme diacylglycerol O-acyltransferase synthesizes triacylglycerol from diacylglycerol and a fatty acyl-CoA.

## Reactions
1. NADH + Dihydroxyacetone phosphate + Hydrogen Ion => NAD + Glycerol 3-phosphate; enzyme: Glycerol-3-phosphate dehydrogenase [NAD(+)], cytoplasmic (Gpd1)
2. Decanoyl-CoA + Glycerol 3-phosphate => Coenzyme A + LPA(10:0/0:0); enzyme: Glycerol-3-phosphate acyltransferase 1, mitochondrial (Gpam)
3. Transport: LPA(10:0/0:0) [Mitochondrial Outer Membrane] => LPA(10:0/0:0) [Endoplasmic Reticulum Membrane]
4. Eicosanoyl-CoA + LPA(10:0/0:0) => Coenzyme A + PA(10:0/20:0); enzyme: 1-acyl-sn-glycerol-3-phosphate acyltransferase beta (Agpat2)
5. Water + PA(10:0/20:0) => DG(10:0/20:0/0:0) + Phosphate; enzyme: Phosphatidate phosphatase LPIN1 (Lpin1)
6. DG(10:0/20:0/0:0) + Isodocosanoyl-CoA => Coenzyme A + TG(10:0/20:0/i-22:0); enzyme: Diacylglycerol O-acyltransferase 1 (Dgat1)

## Linked pathways
Glycolysis via Dihydroxyacetone phosphate

## Proteins
Diacylglycerol O-acyltransferase 1 (Dgat1, Q9Z2A7); Glycerol-3-phosphate acyltransferase 1, mitochondrial (Gpam, Q61586); Phosphatidate phosphatase LPIN1 (Lpin1, Q91ZP3); 1-acyl-sn-glycerol-3-phosphate acyltransferase beta (Agpat2, Q8K3K7); Glycerol-3-phosphate dehydrogenase [NAD(+)], cytoplasmic (Gpd1, P13707)

## Metabolites
Coenzyme A; DG(10:0/20:0/0:0); Decanoyl-CoA; Dihydroxyacetone phosphate; Eicosanoyl-CoA; Glycerol 3-phosphate; Hydrogen Ion; Isodocosanoyl-CoA; LPA(10:0/0:0); NAD; NADH; PA(10:0/20:0); Phosphate; TG(10:0/20:0/i-22:0); Water

Pathway: De Novo Triacylglycerol Biosynthesis TG(10:0/20:0/i-22:0) (SMP0101408, PW102448)